Cardiolipin Biosynthesis CL(i-14:0/22:0/i-22:0/24:0) (PW255159)

Organism: Homo sapiens
Category: Metabolic

Summary
Cardiolipin (CL) is an important component of the inner mitochondrial membrane where it constitutes about 20% of the total lipid composition. It is essential for the optimal function of numerous enzymes that are involved in mitochondrial energy metabolism (Wikipedia). Cardiolipin biosynthesis occurs mainly in the mitochondria, but there also exists an alternative synthesis route for CDP-diacylglycerol that takes place in the endoplasmic reticulum. This second route may supplement this pathway. All membrane-localized enzymes are coloured dark green in the image. First, dihydroxyacetone phosphate (or glycerone phosphate) from glycolysis is used by the cytosolic enzyme glycerol-3-phosphate dehydrogenase [NAD(+)] to synthesize sn-glycerol 3-phosphate. Second, the mitochondrial outer membrane enzyme glycerol-3-phosphate acyltransferase esterifies an acyl-group to the sn-1 position of sn-glycerol 3-phosphate to form 1-acyl-sn-glycerol 3-phosphate (lysophosphatidic acid or LPA). Third, the enzyme 1-acyl-sn-glycerol-3-phosphate acyltransferase converts LPA into phosphatidic acid (PA or 1,2-diacyl-sn-glycerol 3-phosphate) by esterifying an acyl-group to the sn-2 position of the glycerol backbone. PA is then transferred to the inner mitochondrial membrane to continue cardiolipin synthesis. Fourth, magnesium-dependent phosphatidate cytidylyltransferase catalyzes the conversion of PA into CDP-diacylglycerol. Fifth, CDP-diacylglycerol--glycerol-3-phosphate 3-phosphatidyltransferase synthesizes phosphatidylglycerophosphate (PGP). Sixth, phosphatidylglycerophosphatase and protein-tyrosine phosphatase dephosphorylates PGP to form phosphatidylglycerol (PG). Last, cardiolipin synthase catalyzes the synthesis of cardiolipin by transferring a phosphatidyl group from a second CDP-diacylglycerol to PG. It requires a divalent metal cation cofactor.

Reactions among these elements
1. Dihydroxyacetone phosphate + NADH => Glycerol 3-phosphate + NAD; catalyst: Glycerol-3-phosphate dehydrogenase [NAD(+)], cytoplasmic (GPD1)
2. Isotetradecanoyl-CoA + Glycerol 3-phosphate => Coenzyme A + LysoPA(i-14:0/0:0); catalyst: Glycerol-3-phosphate acyltransferase (GPAM)

Proteins
Glycerol-3-phosphate dehydrogenase [NAD(+)], cytoplasmic (GPD1, P21695); 1-Acyl-sn-glycerol-3-phosphate acyltransferase epsilon (AGPAT5, Q9NUQ2); Phosphatidate cytidylyltransferase 2 (CDS2, O95674); CDP-diacylglycerol--glycerol-3-phosphate 3-phosphatidyltransferase, mitochondrial (PGS1, Q32NB8); Phosphatidylglycerophosphatase and protein-tyrosine phosphatase 1 (PTPMT1, Q8WUK0); Cardiolipin synthase (CRLS1, Q9UJA2); Glycerol-3-phosphate acyltransferase

Genes in the diagram
GPAM

Metabolites
Coenzyme A; Cytidine monophosphate; Cytidine triphosphate; Dihydroxyacetone phosphate; Docosanoyl-CoA; Glycerol 3-phosphate; Hydrogen Ion; Isotetradecanoyl-CoA; LysoPA(i-14:0/0:0); NAD; NADH; PG(16:0/16:0); Phosphate; Pyrophosphate; Water

References
PMID 16678169, PMID 21173190, PMID 22409430, PMID 16460752